Pathway: 2-Oxocarboxylic acid metabolism - Flavisolibacter tropicus
KEGG pathway fla01210
Organism: Flavisolibacter tropicus (Prokaryotes > Bacteria > Bacteroidota > Flavisolibacter)
Derived from the reference map by orthology, which does not show that the pathway is active here.
Class: Pathway map

2-Oxocarboxylic acids, also called 2-oxo acids and alpha-keto acids, are the most elementary set of metabolites that includes pyruvate (2-oxopropanoate), 2-oxobutanoate, oxaloacetate (2-oxosuccinate) and 2-oxoglutarate. This diagram illustrates the architecture of chain extension and modification reaction modules for 2-oxocarboxylic acids. The chain extension module RM001 is a tricarboxylic pathway where acetyl-CoA derived carbon is used to extend the chain length by one. The chain modification modules RM002 (including RM032) and RM033, together with a reductive amination step (RC00006 or RC00036), generate basic and branched-chain amino acids, respectively. The modification module RM030 is used in the biosynthesis of glucosinolates, a class of plant secondary metabolites, for conversion to oxime followed by addition of thio-glucose moiety. Furthermore, the chain extension from 2-oxoadipate to 2-oxosuberate is followed by coenzyme B biosynthesis in methonogenic archaea.

## Valine/isoleucine biosynthesis, pyruvate => valine / 2-oxobutanoate => isoleucine (module M00019, complete in this genome)
1) Pyruvate => (S)-2-Acetolactate. (S)-2-Acetolactate + CO2 <=> 2 Pyruvate (R00226, EC 2.2.1.6). Catalysed by acetolactate synthase I/II/III large subunit: SY85_03440; acetolactate synthase I/III small subunit: SY85_03445.
2) (S)-2-Acetolactate <=> 3-Hydroxy-3-methyl-2-oxobutanoic acid (R05071, EC 1.1.1.86). Catalysed by ketol-acid reductoisomerase: SY85_03450.
3) 3-Hydroxy-3-methyl-2-oxobutanoic acid => (R)-2,3-Dihydroxy-3-methylbutanoate. (R)-2,3-Dihydroxy-3-methylbutanoate + NADP+ <=> 3-Hydroxy-3-methyl-2-oxobutanoic acid + NADPH + H+ (R04440, EC 1.1.1.86). Catalysed by ketol-acid reductoisomerase: SY85_03450.
Alternative to steps 2-3: (S)-2-Acetolactate => (R)-2,3-Dihydroxy-3-methylbutanoate. (R)-2,3-Dihydroxy-3-methylbutanoate + NADP+ <=> (S)-2-Acetolactate + NADPH + H+ (R04439, EC 1.1.1.86). Catalysed by ketol-acid reductoisomerase: SY85_03450.
4) (R)-2,3-Dihydroxy-3-methylbutanoate => 3-Methyl-2-oxobutanoic acid. (R)-2,3-Dihydroxy-3-methylbutanoate <=> 3-Methyl-2-oxobutanoic acid + H2O (R04441, EC 4.2.1.9). Catalysed by dihydroxy-acid dehydratase: SY85_03435.
5) 3-Methyl-2-oxobutanoic acid <=> L-Valine. L-Valine + 2-Oxoglutarate <=> 3-Methyl-2-oxobutanoic acid + L-Glutamate (R01214, EC 2.6.1.42). Catalysed by branched-chain amino acid aminotransferase: SY85_03430, SY85_06250.
6) New starting compound: 2-Oxobutanoate => (S)-2-Aceto-2-hydroxybutanoate. Pyruvate + 2-Oxobutanoate <=> (S)-2-Aceto-2-hydroxybutanoate + CO2 (R08648, EC 2.2.1.6). Catalysed by acetolactate synthase I/II/III large subunit: SY85_03440; acetolactate synthase I/III small subunit: SY85_03445.
7) (S)-2-Aceto-2-hydroxybutanoate <=> (R)-3-Hydroxy-3-methyl-2-oxopentanoate (R05069, EC 1.1.1.86). Catalysed by ketol-acid reductoisomerase: SY85_03450.
8) (R)-3-Hydroxy-3-methyl-2-oxopentanoate => (R)-2,3-Dihydroxy-3-methylpentanoate. (R)-2,3-Dihydroxy-3-methylpentanoate + NADP+ <=> (R)-3-Hydroxy-3-methyl-2-oxopentanoate + NADPH + H+ (R05068, EC 1.1.1.86). Catalysed by ketol-acid reductoisomerase: SY85_03450.
9) (R)-2,3-Dihydroxy-3-methylpentanoate => (S)-3-Methyl-2-oxopentanoic acid. (R)-2,3-Dihydroxy-3-methylpentanoate <=> (S)-3-Methyl-2-oxopentanoic acid + H2O (R05070, EC 4.2.1.9). Catalysed by dihydroxy-acid dehydratase: SY85_03435.
10) (S)-3-Methyl-2-oxopentanoic acid <=> L-Isoleucine. L-Isoleucine + 2-Oxoglutarate <=> (S)-3-Methyl-2-oxopentanoic acid + L-Glutamate (R02199, EC 2.6.1.42). Catalysed by branched-chain amino acid aminotransferase: SY85_03430, SY85_06250.

## Citrate cycle, first carbon oxidation, oxaloacetate => 2-oxoglutarate (module M00010, complete in this genome)
1) Oxaloacetate + Acetyl-CoA => Citrate. Citrate + CoA <=> Acetyl-CoA + H2O + Oxaloacetate (R00351, EC 2.3.3.1). Catalysed by citrate synthase: SY85_09335.
2) Citrate => Isocitrate. Citrate <=> cis-Aconitate + H2O (R01325, EC 4.2.1.3). Catalysed by aconitate hydratase A / 2-methylisocitrate dehydratase: SY85_06760. Then: Isocitrate <=> cis-Aconitate + H2O (R01900, EC 4.2.1.3). Catalysed by aconitate hydratase A / 2-methylisocitrate dehydratase: SY85_06760. Alternatively: Citrate <=> Isocitrate (R01324, EC 4.2.1.3). Catalysed by aconitate hydratase A / 2-methylisocitrate dehydratase: SY85_06760.
3) Isocitrate => 2-Oxoglutarate. Isocitrate + NADP+ <=> Oxalosuccinate + NADPH + H+ (R01899, EC 1.1.1.42). Catalysed by isocitrate dehydrogenase: SY85_06700, SY85_20505. Then: Oxalosuccinate <=> 2-Oxoglutarate + CO2 (R00268, EC 1.1.1.42). Catalysed by isocitrate dehydrogenase: SY85_06700, SY85_20505. Alternatively: Isocitrate + NADP+ <=> 2-Oxoglutarate + CO2 + NADPH + H+ (R00267, EC 1.1.1.42). Catalysed by isocitrate dehydrogenase: SY85_06700, SY85_20505.

## Ornithine biosynthesis, glutamate => ornithine (module M00028, complete in this genome)
1) L-Glutamate => N-Acetyl-L-glutamate. Acetyl-CoA + L-Glutamate <=> CoA + N-Acetyl-L-glutamate (R00259, EC 2.3.1.1). Catalysed by amino-acid N-acetyltransferase: SY85_10550.
2) N-Acetyl-L-glutamate => N-Acetyl-L-glutamate 5-phosphate. ATP + N-Acetyl-L-glutamate <=> ADP + N-Acetyl-L-glutamate 5-phosphate (R02649, EC 2.7.2.8). Catalysed by acetylglutamate kinase: SY85_07035.
3) N-Acetyl-L-glutamate 5-phosphate => N-Acetyl-L-glutamate 5-semialdehyde. N-Acetyl-L-glutamate 5-semialdehyde + Orthophosphate + NADP+ <=> N-Acetyl-L-glutamate 5-phosphate + NADPH + H+ (R03443, EC 1.2.1.38). Catalysed by N-acetyl-gamma-glutamyl-phosphate reductase: SY85_07050.
4) N-Acetyl-L-glutamate 5-semialdehyde => N-Acetylornithine. N-Acetylornithine + 2-Oxoglutarate <=> N-Acetyl-L-glutamate 5-semialdehyde + L-Glutamate (R02283, EC 2.6.1.11). Catalysed by acetylornithine/N-succinyldiaminopimelate aminotransferase: SY85_07045.
5) N-Acetylornithine => L-Ornithine. N-Acetylornithine + H2O <=> Acetate + L-Ornithine (R00669, EC 3.5.1.16). Catalysed by acetylornithine deacetylase: SY85_07030.

## Isoleucine biosynthesis, pyruvate => 2-oxobutanoate (module M00535, partly present)
1) Pyruvate => (R)-2-Methylmalate. Reaction R07399. No gene is listed for this step.
2) (R)-2-Methylmalate => 2-Methylmaleate. (R)-2-Methylmalate <=> 2-Methylmaleate + H2O (R03896, EC 4.2.1.35). Catalysed by 3-isopropylmalate/(R)-2-methylmalate dehydratase large subunit: SY85_03415; 3-isopropylmalate/(R)-2-methylmalate dehydratase small subunit: SY85_03420.
3) 2-Methylmaleate => D-erythro-3-Methylmalate. 2-Methylmaleate + H2O <=> D-erythro-3-Methylmalate (R03898, EC 4.2.1.35). Catalysed by 3-isopropylmalate/(R)-2-methylmalate dehydratase large subunit: SY85_03415; 3-isopropylmalate/(R)-2-methylmalate dehydratase small subunit: SY85_03420.
4) D-erythro-3-Methylmalate => 2-Oxobutanoate. 2-Oxobutanoate + CO2 + NADH + H+ <=> D-erythro-3-Methylmalate + NAD+ (R00994, EC 1.1.1.85). Catalysed by 3-isopropylmalate dehydrogenase: SY85_03425.

## Leucine biosynthesis, 2-oxoisovalerate => 2-oxoisocaproate (module M00432, partly present)
1) 3-Methyl-2-oxobutanoic acid + Acetyl-CoA => alpha-Isopropylmalate. Reaction R01213. No gene is listed for this step.
2) alpha-Isopropylmalate => (2R,3S)-3-Isopropylmalate. alpha-Isopropylmalate <=> 2-Isopropylmaleate + H2O (R03968, EC 4.2.1.33). Catalysed by 3-isopropylmalate/(R)-2-methylmalate dehydratase large subunit: SY85_03415; 3-isopropylmalate/(R)-2-methylmalate dehydratase small subunit: SY85_03420. Then: (2R,3S)-3-Isopropylmalate <=> 2-Isopropylmaleate + H2O (R04001, EC 4.2.1.33). Catalysed by 3-isopropylmalate/(R)-2-methylmalate dehydratase large subunit: SY85_03415; 3-isopropylmalate/(R)-2-methylmalate dehydratase small subunit: SY85_03420.
3) (2R,3S)-3-Isopropylmalate => 4-Methyl-2-oxopentanoate. (2R,3S)-3-Isopropylmalate + NAD+ <=> (2S)-2-Isopropyl-3-oxosuccinate + NADH + H+ (R04426, EC 1.1.1.85). Catalysed by 3-isopropylmalate dehydrogenase: SY85_03425. Then: 4-Methyl-2-oxopentanoate + CO2 <=> (2S)-2-Isopropyl-3-oxosuccinate (R01652). Non-enzymatic.

## Further reactions
L-Aspartate => 4-Phospho-L-aspartate. ATP + L-Aspartate <=> ADP + 4-Phospho-L-aspartate (R00480, EC 2.7.2.4). Catalysed by aspartate kinase: SY85_04575, SY85_07100.
4-Phospho-L-aspartate => L-Aspartate 4-semialdehyde. L-Aspartate 4-semialdehyde + Orthophosphate + NADP+ <=> 4-Phospho-L-aspartate + NADPH + H+ (R02291, EC 1.2.1.11). Catalysed by aspartate-semialdehyde dehydrogenase: SY85_17800.
Links 2-Oxoglutarate + L-Phenylalanine and L-Glutamate + Phenylpyruvate. L-Phenylalanine + 2-Oxoglutarate <=> Phenylpyruvate + L-Glutamate (R00694, EC 2.6.1.1). Catalysed by aspartate aminotransferase: SY85_03935, SY85_17185, SY85_21390.
Links 2-Oxoglutarate + L-Tyrosine and L-Glutamate + 3-(4-Hydroxyphenyl)pyruvate. L-Tyrosine + 2-Oxoglutarate <=> 3-(4-Hydroxyphenyl)pyruvate + L-Glutamate (R00734, EC 2.6.1.1). Catalysed by aspartate aminotransferase: SY85_03935, SY85_17185, SY85_21390.
2-Oxoglutarate => Succinyl-CoA. 2 Reduced ferredoxin + Succinyl-CoA + CO2 + 2 H+ <=> 2 Oxidized ferredoxin + 2-Oxoglutarate + CoA (R01197, EC 1.2.7.11, 1.2.7.3). Catalysed by 2-oxoglutarate/2-oxoacid ferredoxin oxidoreductase subunit alpha: SY85_12605; 2-oxoglutarate/2-oxoacid ferredoxin oxidoreductase subunit beta: SY85_13365.
2-Oxoglutarate => Succinyl-CoA. 2-Oxoglutarate + CoA + NAD+ <=> Succinyl-CoA + CO2 + NADH + H+ (R08549, EC 1.2.1.105). Catalysed by 2-oxoglutarate dehydrogenase E1 component: SY85_07225; dihydrolipoyl dehydrogenase: SY85_04705; 2-oxoglutarate dehydrogenase E2 component (dihydrolipoamide succinyltransferase): SY85_04775, SY85_07220.
2-Oxoadipate => Glutaryl-CoA. 2-Oxoadipate + CoA + NAD+ <=> Glutaryl-CoA + CO2 + NADH + H+ (R01933, EC 1.2.1.-). Catalysed by dihydrolipoyl dehydrogenase: SY85_04705; 2-oxoglutarate dehydrogenase E2 component (dihydrolipoamide succinyltransferase): SY85_04775, SY85_07220.
Pyruvate => Acetyl-CoA. Pyruvate + CoA + NAD+ <=> Acetyl-CoA + CO2 + NADH + H+ (R00209, EC 1.2.1.104). Catalysed by pyruvate dehydrogenase E1 component subunit alpha: SY85_02850; pyruvate dehydrogenase E1 component subunit beta: SY85_02335; dihydrolipoyl dehydrogenase: SY85_04705; pyruvate dehydrogenase E2 component (dihydrolipoyllysine-residue acetyltransferase): SY85_08700.
Pyruvate => Acetyl-CoA. 2 Reduced ferredoxin + Acetyl-CoA + CO2 + 2 H+ <=> 2 Oxidized ferredoxin + Pyruvate + CoA (R01196, EC 1.2.7.11). Catalysed by 2-oxoglutarate/2-oxoacid ferredoxin oxidoreductase subunit alpha: SY85_12605; 2-oxoglutarate/2-oxoacid ferredoxin oxidoreductase subunit beta: SY85_13365.
3-Methyl-2-oxobutanoic acid => 2-Methylpropanoyl-CoA. 3-Methyl-2-oxobutanoic acid + CoA + NAD+ <=> 2-Methylpropanoyl-CoA + CO2 + NADH + H+ (R01210, EC 1.2.1.25). Catalysed by dihydrolipoyl dehydrogenase: SY85_04705; 2-oxoisovalerate dehydrogenase E1 component: SY85_16640, SY85_21310.
2-Oxobutanoate <=> (S)-2-Aminobutanoate. (S)-2-Aminobutanoate + 2-Oxoglutarate <=> 2-Oxobutanoate + L-Glutamate (R10991, EC 2.6.1.42). Catalysed by branched-chain amino acid aminotransferase: SY85_03430, SY85_06250.
(S)-3-Methyl-2-oxopentanoic acid => (S)-2-Methylbutanoyl-CoA. (S)-3-Methyl-2-oxopentanoic acid + CoA + NAD+ <=> (S)-2-Methylbutanoyl-CoA + CO2 + NADH + H+ (R03171, EC 1.2.1.25). Catalysed by dihydrolipoyl dehydrogenase: SY85_04705; 2-oxoisovalerate dehydrogenase E1 component: SY85_16640, SY85_21310.
Oxaloacetate <=> L-Aspartate. L-Aspartate + 2-Oxoglutarate <=> Oxaloacetate + L-Glutamate (R00355, EC 2.6.1.1). Catalysed by aspartate aminotransferase: SY85_03935, SY85_17185, SY85_21390.
alpha-Isopropylmalate => (2R,3S)-3-Isopropylmalate. (2R,3S)-3-Isopropylmalate <=> alpha-Isopropylmalate (R10170, EC 4.2.1.33). Catalysed by 3-isopropylmalate/(R)-2-methylmalate dehydratase large subunit: SY85_03415; 3-isopropylmalate/(R)-2-methylmalate dehydratase small subunit: SY85_03420.
(2R,3S)-3-Isopropylmalate => 4-Methyl-2-oxopentanoate. (2R,3S)-3-Isopropylmalate + NAD+ <=> 4-Methyl-2-oxopentanoate + CO2 + NADH + H+ (R10052, EC 1.1.1.85). Catalysed by 3-isopropylmalate dehydrogenase: SY85_03425.
4-Methyl-2-oxopentanoate <=> L-Leucine. L-Leucine + 2-Oxoglutarate <=> 4-Methyl-2-oxopentanoate + L-Glutamate (R01090, EC 2.6.1.42). Catalysed by branched-chain amino acid aminotransferase: SY85_03430, SY85_06250.
4-Methyl-2-oxopentanoate => 3-Methylbutanoyl-CoA. 4-Methyl-2-oxopentanoate + CoA + NAD+ <=> 3-Methylbutanoyl-CoA + CO2 + NADH + H+ (R01651, EC 1.2.1.25). Catalysed by dihydrolipoyl dehydrogenase: SY85_04705; 2-oxoisovalerate dehydrogenase E1 component: SY85_16640, SY85_21310.
2-(2'-Methylthio)ethylmalic acid <=> 3-(2'-Methylthio)ethylmalic acid (R08620, EC 4.2.1.170). Catalysed by 3-isopropylmalate/(R)-2-methylmalate dehydratase large subunit: SY85_03415.
Links 2-Oxo-5-methylthiopentanoic acid and Homomethionine. 2-Oxo-5-methylthiopentanoic acid + L-Amino acid <=> Homomethionine + 2-Oxo acid (R08622, EC 2.6.1.-). Catalysed by branched-chain amino acid aminotransferase: SY85_03430, SY85_06250.
2-(3'-Methylthio)propylmalic acid <=> 3-(3'-Methylthio)propylmalic acid (R08624, EC 4.2.1.170). Catalysed by 3-isopropylmalate/(R)-2-methylmalate dehydratase large subunit: SY85_03415.
Links 2-Oxo-6-methylthiohexanoic acid and Dihomomethionine. 2-Oxo-6-methylthiohexanoic acid + L-Amino acid <=> Dihomomethionine + 2-Oxo acid (R08626, EC 2.6.1.-). Catalysed by branched-chain amino acid aminotransferase: SY85_03430, SY85_06250.
2-(4'-Methylthio)butylmalic acid <=> 3-(4'-Methylthio)butylmalic acid (R08628, EC 4.2.1.170). Catalysed by 3-isopropylmalate/(R)-2-methylmalate dehydratase large subunit: SY85_03415.
2-(5'-Methylthio)pentylmalic acid <=> 3-(5'-Methylthio)pentylmalic acid (R08634, EC 4.2.1.170). Catalysed by 3-isopropylmalate/(R)-2-methylmalate dehydratase large subunit: SY85_03415.
2-(6'-Methylthio)hexylmalic acid <=> 3-(6'-Methylthio)hexylmalic acid (R08641, EC 4.2.1.170). Catalysed by 3-isopropylmalate/(R)-2-methylmalate dehydratase large subunit: SY85_03415.
2-(7'-Methylthio)heptylmalic acid <=> 3-(7'-Methylthio)heptylmalic acid (R08645, EC 4.2.1.170). Catalysed by 3-isopropylmalate/(R)-2-methylmalate dehydratase large subunit: SY85_03415.

## Modules complete in this genome
Valine/isoleucine biosynthesis, pyruvate => valine / 2-oxobutanoate => isoleucine (M00019)
Ornithine biosynthesis, glutamate => ornithine (M00028)
Citrate cycle, first carbon oxidation, oxaloacetate => 2-oxoglutarate (M00010)
Citrate cycle, second carbon oxidation, 2-oxoglutarate => oxaloacetate (M00011)
Pyruvate oxidation, pyruvate => acetyl-CoA (M00307)

## Related pathways
Citrate cycle (TCA cycle); Arginine biosynthesis; Alanine, aspartate and glutamate metabolism; Glycine, serine and threonine metabolism; Cysteine and methionine metabolism; Valine, leucine and isoleucine biosynthesis; Lysine biosynthesis; Lysine degradation; Pyruvate metabolism; Propanoate metabolism; Methane metabolism
